Organism: Caenorhabditis elegans
Category: Metabolic

Description:
A triglyceride (TG, triacylglycerol, TAG, or triacylglyceride) is an ester derived from glycerol and three fatty acids. Triglycerides are the main constituents of body fat in humans and other animals, as well as vegetable fat (Wikipedia). De novo biosynthesis of triglycerides is also known as the phosphatidic acid pathway. All membrane-localized enzymes are coloured dark green in the image. First, dihydroxyacetone phosphate (or glycerone phosphate) from glycolysis is used by the cytoplasmic enzyme glycerol-3-phosphate dehydrogenase [NAD(+)] to synthesize sn-glycerol 3-phosphate. Second, the mitochondrial outer membrane enzyme glycerol-3-phosphate acyltransferase esterifies an acyl-group to the sn-1 position of sn-glycerol 3-phosphate to form 1-acyl-sn-glycerol 3-phosphate (lysophosphatidic acid or LPA). The next three steps are localized to the endoplasmic reticulum membrane. The enzyme 1-acyl-sn-glycerol-3-phosphate acyltransferase converts LPA into phosphatidic acid (1,2-diacyl-sn-glycerol 3-phosphate) by esterifying an acyl-group to the sn-2 position of the glycerol backbone. Next, phosphatidate phosphatase catalyzes the conversion of phosphatidic acid into diacylglycerol. Last, the enzyme diacylglycerol O-acyltransferase synthesizes triacylglycerol from diacylglycerol and a fatty acyl-CoA.

Steps:
1. NADH + Dihydroxyacetone phosphate + Hydrogen Ion => NAD + Glycerol 3-phosphate; enzyme: Glycerol-3-phosphate dehydrogenase [NAD(+)], cytoplasmic (gpdh-2)
2. Palmitoleyl-CoA + Glycerol 3-phosphate => Coenzyme A + LPA(16:1(9Z)/0:0); enzyme: Probable glycerol-3-phosphate acyltransferase, mitochondrial (acl-6)
3. Transport: LPA(16:1(9Z)/0:0) [Mitochondrial Outer Membrane] => LPA(16:1(9Z)/0:0) [Endoplasmic Reticulum Membrane]
4. LPA(16:1(9Z)/0:0) + Dihomo-gamma-Linolenoyl-CoA => Coenzyme A + PA(16:1(9Z)/20:3(8Z,11Z,14Z)); enzyme: Putative 1-acyl-sn-glycerol-3-phosphate acyltransferase acl-1 (acl-1)
5. Water + PA(16:1(9Z)/20:3(8Z,11Z,14Z)) => Phosphate + DG(16:1(9Z)/20:3(8Z,11Z,14Z)/0:0); enzyme: LiPIN (Mammalian lipodystrophy associated) homolog (lpin-1)
6. Arachidonyl-CoA + DG(16:1(9Z)/20:3(8Z,11Z,14Z)/0:0) => Coenzyme A + TG(16:1(9Z)/20:3(8Z,11Z,14Z)/20:4(5Z,8Z,11Z,14Z)); enzyme: O-acyltransferase (mboa-2)

Linked pathways:
Glycolysis via Dihydroxyacetone phosphate

Proteins:
Probable glycerol-3-phosphate dehydrogenase 2 (gpdh-2, P34517); O-acyltransferase (mboa-2, Q9NCE1); LiPIN (Mammalian lipodystrophy associated) homolog (lpin-1, Q9XXT5); Putative 1-acyl-sn-glycerol-3-phosphate acyltransferase acl-1 (acl-1, Q93841); Probable glycerol-3-phosphate acyltransferase, mitochondrial (acl-6, Q22949)

Metabolites:
Arachidonyl-CoA; Coenzyme A; DG(16:1(9Z)/20:3(8Z,11Z,14Z)/0:0); Dihomo-gamma-Linolenoyl-CoA; Dihydroxyacetone phosphate; Glycerol 3-phosphate; Hydrogen Ion; LPA(16:1(9Z)/0:0); NAD; NADH; PA(16:1(9Z)/20:3(8Z,11Z,14Z)); Palmitoleyl-CoA; Phosphate; TG(16:1(9Z)/20:3(8Z,11Z,14Z)/20:4(5Z,8Z,11Z,14Z)); Water

References:
PMID 8944226, PMID 28978773, PMID 26121959

Pathway: De Novo Triacylglycerol Biosynthesis TG(16:1(9Z)/20:3(8Z,11Z,14Z)/20:4(5Z,8Z,11Z,14Z)) (SMP0085940, PW086959)